A KEGG organism pathway
Organism: Pseudomonas sp. Y39-6 (Prokaryotes > Bacteria > other Gammaproteobacteria > Pseudomonas) (part 1 of 10)
The steps and any description are KEGG's general ones. This genome's genes are matched to them by orthology.

Reaction sequence 1
1. Acetyl-[acyl-carrier protein] + Malonyl-[acyl-carrier protein] <=> Acetoacetyl-[acp]. Acetyl-[acyl-carrier protein] + Malonyl-[acyl-carrier protein] <=> Acetoacetyl-[acp] + CO2 + Acyl-carrier protein (R04355, EC 2.3.1.179, 2.3.1.41). Catalysed by 3-oxoacyl-[acyl-carrier-protein] synthase I: HXW90_02110, fabB (HXW90_09790); 3-oxoacyl-[acyl-carrier-protein] synthase II: HXW90_02095, fabF (HXW90_24015), fabF (HXW90_27115).
2. Acetoacetyl-[acp] <=> (3R)-3-Hydroxybutanoyl-[acyl-carrier protein]. (3R)-3-Hydroxybutanoyl-[acyl-carrier protein] + NADP+ <=> Acetoacetyl-[acp] + NADPH + H+ (R04533, EC 1.1.1.100). Catalysed by 3-oxoacyl-[acyl-carrier protein] reductase: fabG (HXW90_02100), HXW90_03110, HXW90_14565, HXW90_16860, HXW90_23730, fabG (HXW90_24025), HXW90_27160, HXW90_27210.
3. (3R)-3-Hydroxybutanoyl-[acyl-carrier protein] <=> But-2-enoyl-[acyl-carrier protein]. (3R)-3-Hydroxybutanoyl-[acyl-carrier protein] <=> But-2-enoyl-[acyl-carrier protein] + H2O (R04428, EC 4.2.1.59). Catalysed by 3-hydroxyacyl-[acyl-carrier protein] dehydratase / trans-2-decenoyl-[acyl-carrier protein] isomerase: fabA (HXW90_09795); 3-hydroxyacyl-[acyl-carrier-protein] dehydratase: fabZ (HXW90_07115).
4. But-2-enoyl-[acyl-carrier protein] <=> Butyryl-[acp]. Butyryl-[acp] + NAD+ <=> But-2-enoyl-[acyl-carrier protein] + NADH + H+ (R04429, EC 1.3.1.9). Catalysed by enoyl-[acyl-carrier protein] reductase / trans-2-enoyl-CoA reductase (NAD+): HXW90_08860.
5. Butyryl-[acp] + Malonyl-[acyl-carrier protein] <=> 3-Oxohexanoyl-[acp]. Butyryl-[acp] + Malonyl-[acyl-carrier protein] <=> 3-Oxohexanoyl-[acp] + CO2 + Acyl-carrier protein (R04952, EC 2.3.1.179, 2.3.1.41). Catalysed by 3-oxoacyl-[acyl-carrier-protein] synthase I: HXW90_02110, fabB; 3-oxoacyl-[acyl-carrier-protein] synthase II: HXW90_02095, fabF.
6. 3-Oxohexanoyl-[acp] <=> (3R)-3-Hydroxyhexanoyl-[acyl-carrier protein]. (3R)-3-Hydroxyhexanoyl-[acyl-carrier protein] + NADP+ <=> 3-Oxohexanoyl-[acp] + NADPH + H+ (R04953, EC 1.1.1.100). Catalysed by 3-oxoacyl-[acyl-carrier protein] reductase: fabG, HXW90_03110, HXW90_14565, HXW90_16860, HXW90_23730, HXW90_27160, HXW90_27210.
7. (3R)-3-Hydroxyhexanoyl-[acyl-carrier protein] <=> trans-Hex-2-enoyl-[acp]. (3R)-3-Hydroxyhexanoyl-[acyl-carrier protein] <=> trans-Hex-2-enoyl-[acp] + H2O (R04954, EC 4.2.1.59). Catalysed by 3-hydroxyacyl-[acyl-carrier protein] dehydratase / trans-2-decenoyl-[acyl-carrier protein] isomerase: fabA; 3-hydroxyacyl-[acyl-carrier-protein] dehydratase: fabZ.
8. trans-Hex-2-enoyl-[acp] <=> Hexanoyl-[acp]. Hexanoyl-[acp] + NAD+ <=> trans-Hex-2-enoyl-[acp] + NADH + H+ (R04955, EC 1.3.1.9). Catalysed by enoyl-[acyl-carrier protein] reductase / trans-2-enoyl-CoA reductase (NAD+): HXW90_08860.
9. Hexanoyl-[acp] + Malonyl-[acyl-carrier protein] <=> 3-Oxooctanoyl-[acp]. Hexanoyl-[acp] + Malonyl-[acyl-carrier protein] <=> 3-Oxooctanoyl-[acp] + CO2 + Acyl-carrier protein (R04957, EC 2.3.1.179, 2.3.1.41). Catalysed by 3-oxoacyl-[acyl-carrier-protein] synthase I: HXW90_02110, fabB; 3-oxoacyl-[acyl-carrier-protein] synthase II: HXW90_02095, fabF.
10. 3-Oxooctanoyl-[acp] <=> (3R)-3-Hydroxyoctanoyl-[acyl-carrier protein]. (3R)-3-Hydroxyoctanoyl-[acyl-carrier protein] + NADP+ <=> 3-Oxooctanoyl-[acp] + NADPH + H+ (R04536, EC 1.1.1.100). Catalysed by 3-oxoacyl-[acyl-carrier protein] reductase: fabG, HXW90_03110, HXW90_14565, HXW90_16860, HXW90_23730, HXW90_27160, HXW90_27210.
11. (3R)-3-Hydroxyoctanoyl-[acyl-carrier protein] <=> trans-Oct-2-enoyl-[acp]. (3R)-3-Hydroxyoctanoyl-[acyl-carrier protein] <=> trans-Oct-2-enoyl-[acp] + H2O (R04537, EC 4.2.1.59). Catalysed by 3-hydroxyacyl-[acyl-carrier protein] dehydratase / trans-2-decenoyl-[acyl-carrier protein] isomerase: fabA; 3-hydroxyacyl-[acyl-carrier-protein] dehydratase: fabZ.
12. trans-Oct-2-enoyl-[acp] <=> Octanoyl-[acp]. Octanoyl-[acp] + NAD+ <=> trans-Oct-2-enoyl-[acp] + NADH + H+ (R04958, EC 1.3.1.9). Catalysed by enoyl-[acyl-carrier protein] reductase / trans-2-enoyl-CoA reductase (NAD+): HXW90_08860.
13. Octanoyl-[acp] + Malonyl-[acyl-carrier protein] <=> 3-Oxodecanoyl-[acp]. Octanoyl-[acp] + Malonyl-[acyl-carrier protein] <=> 3-Oxodecanoyl-[acp] + CO2 + Acyl-carrier protein (R04960, EC 2.3.1.179, 2.3.1.41). Catalysed by 3-oxoacyl-[acyl-carrier-protein] synthase I: HXW90_02110, fabB; 3-oxoacyl-[acyl-carrier-protein] synthase II: HXW90_02095, fabF.
14. 3-Oxodecanoyl-[acp] <=> (3R)-3-Hydroxydecanoyl-[acyl-carrier protein]. (3R)-3-Hydroxydecanoyl-[acyl-carrier protein] + NADP+ <=> 3-Oxodecanoyl-[acp] + NADPH (R04534, EC 1.1.1.100). Catalysed by 3-oxoacyl-[acyl-carrier protein] reductase: fabG, HXW90_03110, HXW90_14565, HXW90_16860, HXW90_23730, HXW90_27160, HXW90_27210.
15. (3R)-3-Hydroxydecanoyl-[acyl-carrier protein] <=> trans-Dec-2-enoyl-[acp]. (3R)-3-Hydroxydecanoyl-[acyl-carrier protein] <=> trans-Dec-2-enoyl-[acp] + H2O (R04535, EC 4.2.1.59). Catalysed by 3-hydroxyacyl-[acyl-carrier protein] dehydratase / trans-2-decenoyl-[acyl-carrier protein] isomerase: fabA; 3-hydroxyacyl-[acyl-carrier-protein] dehydratase: fabZ.
16. trans-Dec-2-enoyl-[acp] <=> Decanoyl-[acp]. Decanoyl-[acp] + NAD+ <=> trans-Dec-2-enoyl-[acp] + NADH + H+ (R04961, EC 1.3.1.9). Catalysed by enoyl-[acyl-carrier protein] reductase / trans-2-enoyl-CoA reductase (NAD+): HXW90_08860.
17. Decanoyl-[acp] + Malonyl-[acyl-carrier protein] <=> 3-Oxododecanoyl-[acp]. Decanoyl-[acp] + Malonyl-[acyl-carrier protein] <=> 3-Oxododecanoyl-[acp] + CO2 + Acyl-carrier protein (R04963, EC 2.3.1.179, 2.3.1.41). Catalysed by 3-oxoacyl-[acyl-carrier-protein] synthase I: HXW90_02110, fabB; 3-oxoacyl-[acyl-carrier-protein] synthase II: HXW90_02095, fabF.
18. 3-Oxododecanoyl-[acp] <=> (3R)-3-Hydroxydodecanoyl-[acyl-carrier protein]. (3R)-3-Hydroxydodecanoyl-[acyl-carrier protein] + NADP+ <=> 3-Oxododecanoyl-[acp] + NADPH + H+ (R04964, EC 1.1.1.100). Catalysed by 3-oxoacyl-[acyl-carrier protein] reductase: fabG, HXW90_03110, HXW90_14565, HXW90_16860, HXW90_23730, HXW90_27160, HXW90_27210.
19. (3R)-3-Hydroxydodecanoyl-[acyl-carrier protein] <=> trans-Dodec-2-enoyl-[acp]. (3R)-3-Hydroxydodecanoyl-[acyl-carrier protein] <=> trans-Dodec-2-enoyl-[acp] + H2O (R04965, EC 4.2.1.59). Catalysed by 3-hydroxyacyl-[acyl-carrier protein] dehydratase / trans-2-decenoyl-[acyl-carrier protein] isomerase: fabA; 3-hydroxyacyl-[acyl-carrier-protein] dehydratase: fabZ.
20. trans-Dodec-2-enoyl-[acp] <=> Dodecanoyl-[acyl-carrier protein]. Dodecanoyl-[acyl-carrier protein] + NAD+ <=> trans-Dodec-2-enoyl-[acp] + NADH + H+ (R04724, EC 1.3.1.9). Catalysed by enoyl-[acyl-carrier protein] reductase / trans-2-enoyl-CoA reductase (NAD+): HXW90_08860.
21. Dodecanoyl-[acyl-carrier protein] + Malonyl-[acyl-carrier protein] <=> 3-Oxotetradecanoyl-[acp]. Dodecanoyl-[acyl-carrier protein] + Malonyl-[acyl-carrier protein] <=> 3-Oxotetradecanoyl-[acp] + CO2 + Acyl-carrier protein (R04726, EC 2.3.1.179, 2.3.1.41). Catalysed by 3-oxoacyl-[acyl-carrier-protein] synthase I: HXW90_02110, fabB; 3-oxoacyl-[acyl-carrier-protein] synthase II: HXW90_02095, fabF.
22. 3-Oxotetradecanoyl-[acp] <=> (3R)-3-Hydroxytetradecanoyl-[acyl-carrier protein]. (3R)-3-Hydroxytetradecanoyl-[acyl-carrier protein] + NADP+ <=> 3-Oxotetradecanoyl-[acp] + NADPH + H+ (R04566, EC 1.1.1.100). Catalysed by 3-oxoacyl-[acyl-carrier protein] reductase: fabG, HXW90_03110, HXW90_14565, HXW90_16860, HXW90_23730, HXW90_27160, HXW90_27210.
23. (3R)-3-Hydroxytetradecanoyl-[acyl-carrier protein] <=> trans-Tetradec-2-enoyl-[acp]. (3R)-3-Hydroxytetradecanoyl-[acyl-carrier protein] <=> trans-Tetradec-2-enoyl-[acp] + H2O (R04568, EC 4.2.1.59). Catalysed by 3-hydroxyacyl-[acyl-carrier protein] dehydratase / trans-2-decenoyl-[acyl-carrier protein] isomerase: fabA; 3-hydroxyacyl-[acyl-carrier-protein] dehydratase: fabZ.
24. trans-Tetradec-2-enoyl-[acp] <=> Tetradecanoyl-[acp]. Tetradecanoyl-[acp] + NAD+ <=> trans-Tetradec-2-enoyl-[acp] + NADH + H+ (R04966, EC 1.3.1.9). Catalysed by enoyl-[acyl-carrier protein] reductase / trans-2-enoyl-CoA reductase (NAD+): HXW90_08860.
25. Tetradecanoyl-[acp] + Malonyl-[acyl-carrier protein] <=> 3-Oxohexadecanoyl-[acp]. Tetradecanoyl-[acp] + Malonyl-[acyl-carrier protein] <=> 3-Oxohexadecanoyl-[acp] + CO2 + Acyl-carrier protein (R04968, EC 2.3.1.179, 2.3.1.41). Catalysed by 3-oxoacyl-[acyl-carrier-protein] synthase I: HXW90_02110, fabB; 3-oxoacyl-[acyl-carrier-protein] synthase II: HXW90_02095, fabF.
26. 3-Oxohexadecanoyl-[acp] <=> (3R)-3-Hydroxypalmitoyl-[acyl-carrier protein]. (3R)-3-Hydroxypalmitoyl-[acyl-carrier protein] + NADP+ <=> 3-Oxohexadecanoyl-[acp] + NADPH + H+ (R04543, EC 1.1.1.100). Catalysed by 3-oxoacyl-[acyl-carrier protein] reductase: fabG, HXW90_03110, HXW90_14565, HXW90_16860, HXW90_23730, HXW90_27160, HXW90_27210.
27. (3R)-3-Hydroxypalmitoyl-[acyl-carrier protein] <=> trans-Hexadec-2-enoyl-[acp]. (3R)-3-Hydroxypalmitoyl-[acyl-carrier protein] <=> trans-Hexadec-2-enoyl-[acp] + H2O (R04544, EC 4.2.1.59). Catalysed by 3-hydroxyacyl-[acyl-carrier protein] dehydratase / trans-2-decenoyl-[acyl-carrier protein] isomerase: fabA; 3-hydroxyacyl-[acyl-carrier-protein] dehydratase: fabZ.
28. trans-Hexadec-2-enoyl-[acp] <=> Hexadecanoyl-[acp]. Hexadecanoyl-[acp] + NAD+ <=> trans-Hexadec-2-enoyl-[acp] + NADH + H+ (R04969, EC 1.3.1.9). Catalysed by enoyl-[acyl-carrier protein] reductase / trans-2-enoyl-CoA reductase (NAD+): HXW90_08860.

Reaction sequence 2
1. Palmitoyl-CoA <=> trans-Hexadec-2-enoyl-CoA. Palmitoyl-CoA + FAD <=> trans-Hexadec-2-enoyl-CoA + FADH2 (R01279, EC 1.3.3.6, 1.3.8.7, 1.3.8.8, 1.3.99.-). Catalysed by acyl-CoA oxidase: HXW90_15655; acyl-CoA dehydrogenase: HXW90_16630, HXW90_19175; long-chain-acyl-CoA dehydrogenase: HXW90_04820; acyl-CoA dehydrogenase: HXW90_10035, HXW90_16865.
2. trans-Hexadec-2-enoyl-CoA <=> (S)-3-Hydroxyhexadecanoyl-CoA. (S)-3-Hydroxyhexadecanoyl-CoA <=> trans-Hexadec-2-enoyl-CoA + H2O (R04738, EC 4.2.1.17). Catalysed by enoyl-CoA hydratase: HXW90_15680, HXW90_19245; 3-hydroxyacyl-CoA dehydrogenase / enoyl-CoA hydratase / 3-hydroxybutyryl-CoA epimerase: HXW90_23805; 3-hydroxyacyl-CoA dehydrogenase / enoyl-CoA hydratase / 3-hydroxybutyryl-CoA epimerase / enoyl-CoA isomerase: fadB (HXW90_08375).
3. (S)-3-Hydroxyhexadecanoyl-CoA <=> 3-Oxopalmitoyl-CoA. (S)-3-Hydroxyhexadecanoyl-CoA + NAD+ <=> 3-Oxopalmitoyl-CoA + NADH + H+ (R04737, EC 1.1.1.35). Catalysed by 3-hydroxyacyl-CoA dehydrogenase / enoyl-CoA hydratase / 3-hydroxybutyryl-CoA epimerase: HXW90_23805; 3-hydroxyacyl-CoA dehydrogenase / enoyl-CoA hydratase / 3-hydroxybutyryl-CoA epimerase / enoyl-CoA isomerase: fadB; 3-hydroxyacyl-CoA dehydrogenase: HXW90_10720.
4. 3-Oxopalmitoyl-CoA <=> Tetradecanoyl-CoA + Acetyl-CoA. Tetradecanoyl-CoA + Acetyl-CoA <=> CoA + 3-Oxopalmitoyl-CoA (R03991, EC 2.3.1.16). Catalysed by acetyl-CoA acyltransferase: fadA (HXW90_08380), HXW90_22050.
5. Tetradecanoyl-CoA <=> trans-Tetradec-2-enoyl-CoA. Tetradecanoyl-CoA + FAD <=> trans-Tetradec-2-enoyl-CoA + FADH2 (R03990, EC 1.3.3.6, 1.3.8.7, 1.3.8.8, 1.3.99.-). Catalysed by acyl-CoA oxidase: HXW90_15655; acyl-CoA dehydrogenase: HXW90_16630, HXW90_19175; long-chain-acyl-CoA dehydrogenase: HXW90_04820; acyl-CoA dehydrogenase: HXW90_10035, HXW90_16865.
6. trans-Tetradec-2-enoyl-CoA <=> (S)-3-Hydroxytetradecanoyl-CoA. (S)-3-Hydroxytetradecanoyl-CoA <=> trans-Tetradec-2-enoyl-CoA + H2O (R04740, EC 4.2.1.17). Catalysed by enoyl-CoA hydratase: HXW90_15680, HXW90_19245; 3-hydroxyacyl-CoA dehydrogenase / enoyl-CoA hydratase / 3-hydroxybutyryl-CoA epimerase: HXW90_23805; 3-hydroxyacyl-CoA dehydrogenase / enoyl-CoA hydratase / 3-hydroxybutyryl-CoA epimerase / enoyl-CoA isomerase: fadB.
7. (S)-3-Hydroxytetradecanoyl-CoA <=> 3-Oxotetradecanoyl-CoA. (S)-3-Hydroxytetradecanoyl-CoA + NAD+ <=> 3-Oxotetradecanoyl-CoA + NADH (R04739, EC 1.1.1.35). Catalysed by 3-hydroxyacyl-CoA dehydrogenase / enoyl-CoA hydratase / 3-hydroxybutyryl-CoA epimerase: HXW90_23805; 3-hydroxyacyl-CoA dehydrogenase / enoyl-CoA hydratase / 3-hydroxybutyryl-CoA epimerase / enoyl-CoA isomerase: fadB; 3-hydroxyacyl-CoA dehydrogenase: HXW90_10720.
8. 3-Oxotetradecanoyl-CoA <=> Lauroyl-CoA + Acetyl-CoA. Lauroyl-CoA + Acetyl-CoA <=> CoA + 3-Oxotetradecanoyl-CoA (R03858, EC 2.3.1.16). Catalysed by acetyl-CoA acyltransferase: fadA, HXW90_22050.
9. Lauroyl-CoA <=> 2-trans-Dodecenoyl-CoA. Lauroyl-CoA + FAD <=> 2-trans-Dodecenoyl-CoA + FADH2 (R03857, EC 1.3.3.6, 1.3.8.7, 1.3.8.8, 1.3.99.-). Catalysed by acyl-CoA oxidase: HXW90_15655; acyl-CoA dehydrogenase: HXW90_16630, HXW90_19175; long-chain-acyl-CoA dehydrogenase: HXW90_04820; acyl-CoA dehydrogenase: HXW90_10035, HXW90_16865.
10. 2-trans-Dodecenoyl-CoA <=> (S)-3-Hydroxydodecanoyl-CoA. (S)-3-Hydroxydodecanoyl-CoA <=> 2-trans-Dodecenoyl-CoA + H2O (R04170, EC 4.2.1.17). Catalysed by enoyl-CoA hydratase: HXW90_15680, HXW90_19245; 3-hydroxyacyl-CoA dehydrogenase / enoyl-CoA hydratase / 3-hydroxybutyryl-CoA epimerase: HXW90_23805; 3-hydroxyacyl-CoA dehydrogenase / enoyl-CoA hydratase / 3-hydroxybutyryl-CoA epimerase / enoyl-CoA isomerase: fadB.
11. (S)-3-Hydroxydodecanoyl-CoA <=> 3-Oxododecanoyl-CoA. (S)-3-Hydroxydodecanoyl-CoA + NAD+ <=> 3-Oxododecanoyl-CoA + NADH + H+ (R04741, EC 1.1.1.35). Catalysed by 3-hydroxyacyl-CoA dehydrogenase / enoyl-CoA hydratase / 3-hydroxybutyryl-CoA epimerase: HXW90_23805; 3-hydroxyacyl-CoA dehydrogenase / enoyl-CoA hydratase / 3-hydroxybutyryl-CoA epimerase / enoyl-CoA isomerase: fadB; 3-hydroxyacyl-CoA dehydrogenase: HXW90_10720.
12. 3-Oxododecanoyl-CoA <=> Decanoyl-CoA + Acetyl-CoA. Decanoyl-CoA + Acetyl-CoA <=> CoA + 3-Oxododecanoyl-CoA (R04742, EC 2.3.1.16). Catalysed by acetyl-CoA acyltransferase: fadA, HXW90_22050.
13. Decanoyl-CoA <=> trans-Dec-2-enoyl-CoA. Decanoyl-CoA + FAD <=> trans-Dec-2-enoyl-CoA + FADH2 (R04754, EC 1.3.3.6, 1.3.8.7, 1.3.8.8, 1.3.99.-). Catalysed by acyl-CoA oxidase: HXW90_15655; acyl-CoA dehydrogenase: HXW90_16630, HXW90_19175; long-chain-acyl-CoA dehydrogenase: HXW90_04820; acyl-CoA dehydrogenase: HXW90_10035, HXW90_16865.
14. trans-Dec-2-enoyl-CoA <=> (S)-Hydroxydecanoyl-CoA. (S)-Hydroxydecanoyl-CoA <=> trans-Dec-2-enoyl-CoA + H2O (R04744, EC 4.2.1.17). Catalysed by enoyl-CoA hydratase: HXW90_15680, HXW90_19245; 3-hydroxyacyl-CoA dehydrogenase / enoyl-CoA hydratase / 3-hydroxybutyryl-CoA epimerase: HXW90_23805; 3-hydroxyacyl-CoA dehydrogenase / enoyl-CoA hydratase / 3-hydroxybutyryl-CoA epimerase / enoyl-CoA isomerase: fadB.
15. (S)-Hydroxydecanoyl-CoA <=> 3-Oxodecanoyl-CoA. (S)-Hydroxydecanoyl-CoA + NAD+ <=> 3-Oxodecanoyl-CoA + NADH + H+ (R04743, EC 1.1.1.35). Catalysed by 3-hydroxyacyl-CoA dehydrogenase: HXW90_10720.
16. 3-Oxodecanoyl-CoA <=> Octanoyl-CoA + Acetyl-CoA. Octanoyl-CoA + Acetyl-CoA <=> CoA + 3-Oxodecanoyl-CoA (R03778, EC 2.3.1.16). Catalysed by acetyl-CoA acyltransferase: fadA, HXW90_22050.
17. Octanoyl-CoA <=> trans-Oct-2-enoyl-CoA. Octanoyl-CoA + FAD <=> trans-Oct-2-enoyl-CoA + FADH2 (R03777, EC 1.3.3.6, 1.3.8.7, 1.3.8.8, 1.3.99.-). Catalysed by acyl-CoA oxidase: HXW90_15655; acyl-CoA dehydrogenase: HXW90_16630, HXW90_19175; long-chain-acyl-CoA dehydrogenase: HXW90_04820; acyl-CoA dehydrogenase: HXW90_10035, HXW90_16865.
18. trans-Oct-2-enoyl-CoA <=> (S)-3-Hydroxyoctanoyl-CoA. (S)-3-Hydroxyoctanoyl-CoA <=> trans-Oct-2-enoyl-CoA + H2O (R04746, EC 4.2.1.17). Catalysed by enoyl-CoA hydratase: HXW90_15680, HXW90_19245; 3-hydroxyacyl-CoA dehydrogenase / enoyl-CoA hydratase / 3-hydroxybutyryl-CoA epimerase: HXW90_23805; 3-hydroxyacyl-CoA dehydrogenase / enoyl-CoA hydratase / 3-hydroxybutyryl-CoA epimerase / enoyl-CoA isomerase: fadB.
19. (S)-3-Hydroxyoctanoyl-CoA <=> 3-Oxooctanoyl-CoA. (S)-3-Hydroxyoctanoyl-CoA + NAD+ <=> 3-Oxooctanoyl-CoA + NADH + H+ (R04745, EC 1.1.1.35). Catalysed by 3-hydroxyacyl-CoA dehydrogenase / enoyl-CoA hydratase / 3-hydroxybutyryl-CoA epimerase: HXW90_23805; 3-hydroxyacyl-CoA dehydrogenase / enoyl-CoA hydratase / 3-hydroxybutyryl-CoA epimerase / enoyl-CoA isomerase: fadB; 3-hydroxyacyl-CoA dehydrogenase: HXW90_10720.
20. 3-Oxooctanoyl-CoA <=> Hexanoyl-CoA + Acetyl-CoA. Hexanoyl-CoA + Acetyl-CoA <=> CoA + 3-Oxooctanoyl-CoA (R04747, EC 2.3.1.16). Catalysed by acetyl-CoA acyltransferase: fadA, HXW90_22050.
21. Hexanoyl-CoA <=> trans-Hex-2-enoyl-CoA. Hexanoyl-CoA + FAD <=> trans-Hex-2-enoyl-CoA + FADH2 (R04751, EC 1.3.3.6, 1.3.8.1, 1.3.8.7, 1.3.8.8, 1.3.99.-). Catalysed by acyl-CoA oxidase: HXW90_15655; butyryl-CoA dehydrogenase: HXW90_14485, HXW90_15685; acyl-CoA dehydrogenase: HXW90_16630, HXW90_19175; long-chain-acyl-CoA dehydrogenase: HXW90_04820; acyl-CoA dehydrogenase: HXW90_10035, HXW90_16865.
22. trans-Hex-2-enoyl-CoA <=> (S)-Hydroxyhexanoyl-CoA. (S)-Hydroxyhexanoyl-CoA <=> trans-Hex-2-enoyl-CoA + H2O (R04749, EC 4.2.1.17). Catalysed by enoyl-CoA hydratase: HXW90_15680, HXW90_19245; 3-hydroxyacyl-CoA dehydrogenase / enoyl-CoA hydratase / 3-hydroxybutyryl-CoA epimerase: HXW90_23805; 3-hydroxyacyl-CoA dehydrogenase / enoyl-CoA hydratase / 3-hydroxybutyryl-CoA epimerase / enoyl-CoA isomerase: fadB.
23. (S)-Hydroxyhexanoyl-CoA <=> 3-Oxohexanoyl-CoA. (S)-Hydroxyhexanoyl-CoA + NAD+ <=> 3-Oxohexanoyl-CoA + NADH + H+ (R04748, EC 1.1.1.35). Catalysed by 3-hydroxyacyl-CoA dehydrogenase / enoyl-CoA hydratase / 3-hydroxybutyryl-CoA epimerase: HXW90_23805; 3-hydroxyacyl-CoA dehydrogenase / enoyl-CoA hydratase / 3-hydroxybutyryl-CoA epimerase / enoyl-CoA isomerase: fadB; 3-hydroxyacyl-CoA dehydrogenase: HXW90_10720.
24. 3-Oxohexanoyl-CoA <=> Butanoyl-CoA + Acetyl-CoA. Acetyl-CoA + Butanoyl-CoA <=> CoA + 3-Oxohexanoyl-CoA (R01177, EC 2.3.1.16, 2.3.1.9). Catalysed by acetyl-CoA C-acetyltransferase: HXW90_03115, HXW90_11080, HXW90_12015, HXW90_15690, HXW90_16850, HXW90_23810; acetyl-CoA acyltransferase: fadA, HXW90_22050.
25. Butanoyl-CoA <=> Crotonoyl-CoA. Butanoyl-CoA + FAD <=> FADH2 + Crotonoyl-CoA (R01175, EC 1.3.3.6, 1.3.8.1, 1.3.8.7, 1.3.99.-). Catalysed by acyl-CoA oxidase: HXW90_15655; butyryl-CoA dehydrogenase: HXW90_14485, HXW90_15685; acyl-CoA dehydrogenase: HXW90_16630, HXW90_19175; acyl-CoA dehydrogenase: HXW90_10035, HXW90_16865.
26. Crotonoyl-CoA <=> (S)-3-Hydroxybutanoyl-CoA. (S)-3-Hydroxybutanoyl-CoA <=> Crotonoyl-CoA + H2O (R03026, EC 4.2.1.17). Catalysed by enoyl-CoA hydratase: HXW90_15680, HXW90_19245; 3-hydroxyacyl-CoA dehydrogenase / enoyl-CoA hydratase / 3-hydroxybutyryl-CoA epimerase: HXW90_23805; 3-hydroxyacyl-CoA dehydrogenase / enoyl-CoA hydratase / 3-hydroxybutyryl-CoA epimerase / enoyl-CoA isomerase: fadB.
27. (S)-3-Hydroxybutanoyl-CoA <=> Acetoacetyl-CoA. (S)-3-Hydroxybutanoyl-CoA + NAD+ <=> Acetoacetyl-CoA + NADH + H+ (R01975, EC 1.1.1.35). Catalysed by 3-hydroxyacyl-CoA dehydrogenase / enoyl-CoA hydratase / 3-hydroxybutyryl-CoA epimerase: HXW90_23805; 3-hydroxyacyl-CoA dehydrogenase / enoyl-CoA hydratase / 3-hydroxybutyryl-CoA epimerase / enoyl-CoA isomerase: fadB; 3-hydroxyacyl-CoA dehydrogenase: HXW90_10720.
28. Acetoacetyl-CoA <=> Acetyl-CoA. 2 Acetyl-CoA <=> CoA + Acetoacetyl-CoA (R00238, EC 2.3.1.16, 2.3.1.9). Catalysed by acetyl-CoA C-acetyltransferase: HXW90_03115, HXW90_11080, HXW90_12015, HXW90_15690, HXW90_16850, HXW90_23810; acetyl-CoA acyltransferase: fadA, HXW90_22050.

Reaction sequence 3
1. Acetyl-CoA + Oxaloacetate <=> Citrate. Citrate + CoA <=> Acetyl-CoA + H2O + Oxaloacetate (R00351, EC 2.3.3.1, 2.3.3.5). Catalysed by citrate synthase: gltA (HXW90_09695); 2-methylcitrate synthase: prpC (HXW90_23660).
2. Citrate <=> Isocitrate. Citrate <=> cis-Aconitate + H2O (R01325, EC 4.2.1.3). Catalysed by aconitate hydratase 2 / 2-methylisocitrate dehydratase: acnB (HXW90_16685); aconitate hydratase A / 2-methylisocitrate dehydratase: acnA (HXW90_08320). Then: Isocitrate <=> cis-Aconitate + H2O (R01900, EC 4.2.1.3). Catalysed by aconitate hydratase 2 / 2-methylisocitrate dehydratase: acnB; aconitate hydratase A / 2-methylisocitrate dehydratase: acnA. Alternatively: Citrate <=> Isocitrate (R01324, EC 4.2.1.3). Catalysed by aconitate hydratase 2 / 2-methylisocitrate dehydratase: acnB; aconitate hydratase A / 2-methylisocitrate dehydratase: acnA.
3. Isocitrate <=> 2-Oxoglutarate. Isocitrate + NADP+ <=> Oxalosuccinate + NADPH + H+ (R01899, EC 1.1.1.42). Catalysed by isocitrate dehydrogenase: icd (HXW90_18825), HXW90_18830. Then: Oxalosuccinate <=> 2-Oxoglutarate + CO2 (R00268, EC 1.1.1.42). Catalysed by isocitrate dehydrogenase: icd, HXW90_18830. Alternatively: Isocitrate + NADP+ <=> 2-Oxoglutarate + CO2 + NADPH + H+ (R00267, EC 1.1.1.42). Catalysed by isocitrate dehydrogenase: icd, HXW90_18830. Alternatively: Isocitrate + NAD+ <=> 2-Oxoglutarate + CO2 + NADH + H+ (R00709, EC 1.1.1.41). Catalysed by isocitrate dehydrogenase (NAD+): HXW90_21565.
4. 2-Oxoglutarate + Enzyme N6-(lipoyl)lysine => [Dihydrolipoyllysine-residue succinyltransferase] S-succinyldihydrolipoyllysine. 2-Oxoglutarate + Thiamin diphosphate <=> 3-Carboxy-1-hydroxypropyl-ThPP + CO2 (R00621, EC 1.2.4.2). Catalysed by 2-oxoglutarate dehydrogenase E1 component: HXW90_09720. Then: 3-Carboxy-1-hydroxypropyl-ThPP + Enzyme N6-(lipoyl)lysine <=> [Dihydrolipoyllysine-residue succinyltransferase] S-succinyldihydrolipoyllysine + Thiamin diphosphate (R03316, EC 1.2.4.2). Catalysed by 2-oxoglutarate dehydrogenase E1 component: HXW90_09720. Alternatively: 2-Oxoglutarate + Enzyme N6-(lipoyl)lysine <=> [Dihydrolipoyllysine-residue succinyltransferase] S-succinyldihydrolipoyllysine + CO2 (R01700, EC 1.2.4.2). Catalysed by 2-oxoglutarate dehydrogenase E1 component: HXW90_09720.
5. [Dihydrolipoyllysine-residue succinyltransferase] S-succinyldihydrolipoyllysine => Succinyl-CoA + Enzyme N6-(dihydrolipoyl)lysine. Succinyl-CoA + Enzyme N6-(dihydrolipoyl)lysine <=> CoA + [Dihydrolipoyllysine-residue succinyltransferase] S-succinyldihydrolipoyllysine (R02570, EC 2.3.1.61). Catalysed by 2-oxoglutarate dehydrogenase E2 component (dihydrolipoamide succinyltransferase): odhB (HXW90_09725).
6. Enzyme N6-(dihydrolipoyl)lysine <=> Enzyme N6-(lipoyl)lysine. Enzyme N6-(dihydrolipoyl)lysine + NAD+ <=> Enzyme N6-(lipoyl)lysine + NADH + H+ (R07618, EC 1.8.1.4). Catalysed by dihydrolipoyl dehydrogenase: lpdA (HXW90_09730), lpdA (HXW90_14305), lpdA (HXW90_19725), lpdA (HXW90_27140).
7. Succinyl-CoA <=> Succinate. ATP + Succinate + CoA <=> ADP + Orthophosphate + Succinyl-CoA (R00405, EC 6.2.1.5). Catalysed by succinyl-CoA synthetase alpha subunit: sucD (HXW90_09740); succinyl-CoA synthetase beta subunit: sucC (HXW90_09735). Alternatively: Succinyl-CoA + Acetate <=> Acetyl-CoA + Succinate (R10343, EC 2.8.3.18). Catalysed by succinyl-CoA:acetate CoA-transferase: HXW90_00590, HXW90_09975.
8. Succinate <=> Fumarate. Quinone + Succinate <=> Hydroquinone + Fumarate (R02164, EC 1.3.5.1). Catalysed by succinate dehydrogenase flavoprotein subunit: HXW90_09710; succinate dehydrogenase iron-sulfur subunit: HXW90_09715; succinate dehydrogenase cytochrome b subunit: sdhC (HXW90_09700); succinate dehydrogenase membrane anchor subunit: sdhD (HXW90_09705).
9. Fumarate <=> (S)-Malate. (S)-Malate <=> Fumarate + H2O (R01082, EC 4.2.1.2). Catalysed by fumarate hydratase, class I: HXW90_25215; fumarate hydratase, class II: HXW90_05000, HXW90_22040.
10. (S)-Malate <=> Oxaloacetate. (S)-Malate + Quinone <=> Oxaloacetate + Hydroquinone (R00361, EC 1.1.5.4). Catalysed by malate dehydrogenase (quinone): mqo (HXW90_05150), mqo (HXW90_08820).

Reaction sequence 4 (genes listed for only part of it)
1. GTP <=> Formamidopyrimidine nucleoside triphosphate. GTP + H2O <=> Formamidopyrimidine nucleoside triphosphate (R00428, EC 3.5.4.16). Catalysed by GTP cyclohydrolase IA: folE (HXW90_22180), folE (HXW90_26285); GTP cyclohydrolase IB: HXW90_31130.
2. Formamidopyrimidine nucleoside triphosphate <=> 2,5-Diaminopyrimidine nucleoside triphosphate. Formamidopyrimidine nucleoside triphosphate + H2O <=> 2,5-Diaminopyrimidine nucleoside triphosphate + Formate (R05046, EC 3.5.4.16). Catalysed by GTP cyclohydrolase IA: folE; GTP cyclohydrolase IB: HXW90_31130.
3. 2,5-Diaminopyrimidine nucleoside triphosphate <=> 2,5-Diamino-6-(5'-triphosphoryl-3',4'-trihydroxy-2'-oxopentyl)-amino-4-oxopyrimidine (R05048, EC 3.5.4.16). Catalysed by GTP cyclohydrolase IA: folE; GTP cyclohydrolase IB: HXW90_31130.
4. 2,5-Diamino-6-(5'-triphosphoryl-3',4'-trihydroxy-2'-oxopentyl)-amino-4-oxopyrimidine <=> 7,8-Dihydroneopterin 3'-triphosphate. 7,8-Dihydroneopterin 3'-triphosphate + H2O <=> 2,5-Diamino-6-(5'-triphosphoryl-3',4'-trihydroxy-2'-oxopentyl)-amino-4-oxopyrimidine (R04639, EC 3.5.4.16). Catalysed by GTP cyclohydrolase IA: folE; GTP cyclohydrolase IB: HXW90_31130.
5. 7,8-Dihydroneopterin 3'-triphosphate <=> Dihydroneopterin phosphate. Reaction R04638. No gene is listed for this step.
6. Dihydroneopterin phosphate <=> 7,8-Dihydroneopterin. Reaction R04621. No gene is listed for this step.
- Alternative to steps 5-6: 7,8-Dihydroneopterin 3'-triphosphate <=> 7,8-Dihydroneopterin. 7,8-Dihydroneopterin 3'-triphosphate + 3 H2O <=> 7,8-Dihydroneopterin + 3 Orthophosphate (R04620, EC 3.1.3.1). Catalysed by alkaline phosphatase D: family.
7. 7,8-Dihydroneopterin <=> 6-(Hydroxymethyl)-7,8-dihydropterin. 7,8-Dihydroneopterin <=> Glycolaldehyde + 6-(Hydroxymethyl)-7,8-dihydropterin (R03504, EC 4.1.2.25). Catalysed by 7,8-dihydroneopterin aldolase/epimerase/oxygenase: folB (HXW90_28630).
8. 6-(Hydroxymethyl)-7,8-dihydropterin <=> 6-Hydroxymethyl-7,8-dihydropterin diphosphate. ATP + 6-(Hydroxymethyl)-7,8-dihydropterin <=> AMP + 6-Hydroxymethyl-7,8-dihydropterin diphosphate (R03503, EC 2.7.6.3). Catalysed by 2-amino-4-hydroxy-6-hydroxymethyldihydropteridine diphosphokinase: folK (HXW90_26730), folK (HXW90_28625).
9. From the product of step 7: 6-(Hydroxymethyl)-7,8-dihydropterin <=> Dihydropteroate. 6-(Hydroxymethyl)-7,8-dihydropterin + 4-Aminobenzoate <=> Dihydropteroate + H2O (R03066, EC 2.5.1.15). Catalysed by dihydropteroate synthase: folP (HXW90_26835).
10. From the product of step 8: 6-Hydroxymethyl-7,8-dihydropterin diphosphate <=> Dihydropteroate. 6-Hydroxymethyl-7,8-dihydropterin diphosphate + 4-Aminobenzoate <=> Diphosphate + Dihydropteroate (R03067, EC 2.5.1.15). Catalysed by dihydropteroate synthase: folP.
11. Dihydropteroate <=> Dihydrofolate. ATP + Dihydropteroate + L-Glutamate <=> ADP + Orthophosphate + Dihydrofolate (R02237, EC 6.3.2.12, 6.3.2.17). Catalysed by dihydrofolate synthase / folylpolyglutamate synthase: folC (HXW90_21210).
12. Dihydrofolate <=> Tetrahydrofolate. Tetrahydrofolate + NAD+ <=> Dihydrofolate + NADH + H+ (R00936, EC 1.5.1.3). Catalysed by dihydrofolate reductase: HXW90_29650; dihydromonapterin reductase / dihydrofolate reductase: folM (HXW90_26280). Alternatively: Tetrahydrofolate + NADP+ <=> Dihydrofolate + NADPH + H+ (R00939, EC 1.5.1.3). Catalysed by dihydrofolate reductase: HXW90_29650; dihydromonapterin reductase / dihydrofolate reductase: folM.

Reaction sequence 5
1. 5-Phospho-alpha-D-ribose 1-diphosphate + L-Glutamine <=> 5-Phosphoribosylamine. 5-Phosphoribosylamine + Diphosphate + L-Glutamate <=> L-Glutamine + 5-Phospho-alpha-D-ribose 1-diphosphate + H2O (R01072, EC 2.4.2.14). Catalysed by amidophosphoribosyltransferase: purF (HXW90_21195).
2. 5-Phosphoribosylamine <=> 5'-Phosphoribosylglycinamide. ATP + 5-Phosphoribosylamine + Glycine <=> ADP + Orthophosphate + 5'-Phosphoribosylglycinamide (R04144, EC 6.3.4.13). Catalysed by phosphoribosylamine---glycine ligase: purD (HXW90_02985).
3. 5'-Phosphoribosylglycinamide <=> 5'-Phosphoribosyl-N-formylglycinamide. 10-Formyltetrahydrofolate + 5'-Phosphoribosylglycinamide <=> Tetrahydrofolate + 5'-Phosphoribosyl-N-formylglycinamide (R04325, EC 2.1.2.2). Catalysed by phosphoribosylglycinamide formyltransferase 1: purN (HXW90_22940). Alternatively: Formate + ATP + 5'-Phosphoribosylglycinamide <=> ADP + Orthophosphate + 5'-Phosphoribosyl-N-formylglycinamide (R06974, EC 6.3.1.21). Catalysed by phosphoribosylglycinamide formyltransferase 2: purT (HXW90_25550).
4. 5'-Phosphoribosyl-N-formylglycinamide <=> 2-(Formamido)-N1-(5'-phosphoribosyl)acetamidine. ATP + 5'-Phosphoribosyl-N-formylglycinamide + L-Glutamine + H2O <=> ADP + Orthophosphate + 2-(Formamido)-N1-(5'-phosphoribosyl)acetamidine + L-Glutamate (R04463, EC 6.3.5.3). Catalysed by phosphoribosylformylglycinamidine synthase: purL (HXW90_25615).
5. 2-(Formamido)-N1-(5'-phosphoribosyl)acetamidine <=> Aminoimidazole ribotide. ATP + 2-(Formamido)-N1-(5'-phosphoribosyl)acetamidine <=> ADP + Orthophosphate + Aminoimidazole ribotide (R04208, EC 6.3.3.1). Catalysed by phosphoribosylformylglycinamidine cyclo-ligase: purM (HXW90_22935).
6. Aminoimidazole ribotide <=> 5-Carboxyamino-1-(5-phospho-D-ribosyl)imidazole. ATP + Aminoimidazole ribotide + HCO3- <=> ADP + Orthophosphate + 5-Carboxyamino-1-(5-phospho-D-ribosyl)imidazole (R07404, EC 6.3.4.18). Catalysed by 5-(carboxyamino)imidazole ribonucleotide synthase: HXW90_30940.
7. 5-Carboxyamino-1-(5-phospho-D-ribosyl)imidazole <=> 1-(5-Phospho-D-ribosyl)-5-amino-4-imidazolecarboxylate (R07405, EC 5.4.99.18). Catalysed by 5-(carboxyamino)imidazole ribonucleotide mutase: purE (HXW90_30945).

This pathway is Metabolic pathways - Pseudomonas sp. Y39-6.
KEGG pathway psyq01100
Class: Pathway map
